One subsystem of iCN1361 (SBRCNottingham/CnecatorGSM), a genome-scale metabolic model of Cupriavidus necator H16: 4 reactions and 3 genes.
The model file names no subsystems; reactions are grouped by the subsystem or pathway that their identifiers have in BiGG, VMH, KEGG or MetaCyc, so a group may be only a fragment of its pathway.

1. 6.3.2.10-RXN
   ATP + UDP-N-acetyl-α-D-muramoyl-L-alanyl-γ-D-glutamyl-L-lysine + D-alanyl-D-alanine -> ADP + UDP-N-acetyl-α-D-muramoyl-L-alanyl-γ-D-glutamyl-L-lysyl-D-alanyl-D-alanine + H+ + phosphate  (cytosol)
   Genes: murF [H16_A3277]

2. RXN-8975, EC 2.7.8.13
   UDP-N-acetyl-α-D-muramoyl-L-alanyl-γ-D-glutamyl-L-lysyl-D-alanyl-D-alanine + di-trans,octa-cis-undecaprenyl phosphate -> undecaprenyl-diphospho-N-acetylmuramoyl-L-alanyl-γ-D-glutamyl-L-lysyl- D-alanyl-D-alanine + UMP  (cytosol)
   Genes: mraY [H16_A3276]

3. UNDECAPRENYL-DIPHOSPHATASE-RXN, EC 3.6.1.27
   di-trans,octa-cis-undecaprenyl diphosphate + H2O -> di-trans,octa-cis-undecaprenyl phosphate + H+ + phosphate  (cytosol)
   Genes: bacA [H16_A2871]

4. PHOSNACMURPENTATRANS-RXN, EC 2.7.8.13
   UDP-N-acetyl-α-D-muramoyl-L-alanyl-γ-D-glutamyl-meso-2,6-diaminopimeloyl-D-alanyl-D-alanine + di-trans,octa-cis-undecaprenyl phosphate -> undecaprenyldiphospho-N-acetylmuramoyl-L-alanyl-γ-D-glutamyl-meso-2,6-diaminopimeloyl-D-alanyl-D-alanine + UMP  (cytosol)
   Genes: mraY [H16_A3276]

Genes: murF, mraY, bacA

Subsystem: Peptidoglycan biosynthesis